Chlorocyclohexane and chlorobenzene degradation in an organism that the file does not name
Subsystem of ecKmarx_batch (ecModels, model), a genome-scale metabolic model of an organism that the file does not name. It holds 4 reactions and 1 gene.

- cis-4-carboxymethylenebut-2-en-4-olide + H2O -> 2-maleylacetate in the cytoplasm. 4-Carboxymethylenebut-2-en-4-olide lactonohydrolase (EC 3.1.1.45), encoded by KLMA_20377.
- 2-maleylacetate -> cis-4-carboxymethylenebut-2-en-4-olide + H2O in the cytoplasm. 4-Carboxymethylenebut-2-en-4-olide lactonohydrolase (reversible) (EC 3.1.1.45), encoded by KLMA_20377.
- 2-maleylacetate -> H2O + trans-4-carboxymethylenebut-2-en-4-olide in the cytoplasm. 4-carboxymethylenebut-2-en-4-olide lactonohydrolase (reversible) (EC 3.1.1.45), encoded by KLMA_20377.
- H2O + trans-4-carboxymethylenebut-2-en-4-olide -> 2-maleylacetate in the cytoplasm. 4-carboxymethylenebut-2-en-4-olide lactonohydrolase (EC 3.1.1.45), encoded by KLMA_20377.